Cardiolipin Biosynthesis CL(16:1(9Z)/16:1(9Z)/20:3(5Z,8Z,11Z)/20:4(5Z,8Z,11Z,14Z)) (SMP0083996, PW085014)

Organism: Caenorhabditis elegans
Category: Metabolite Pathway / Metabolic

Summary
Cardiolipin (CL) is an important component of the inner mitochondrial membrane where it constitutes about 20% of the total lipid composition. It is essential for the optimal function of numerous enzymes that are involved in mitochondrial energy metabolism (Wikipedia). Cardiolipin biosynthesis occurs mainly in the mitochondria, but there also exists an alternative synthesis route for CDP-diacylglycerol that takes place in the endoplasmic reticulum. This second route may supplement this pathway. All membrane-localized enzymes are coloured dark green in the image. First, dihydroxyacetone phosphate (or glycerone phosphate) from glycolysis is used by the cytosolic enzyme glycerol-3-phosphate dehydrogenase [NAD(+)] to synthesize sn-glycerol 3-phosphate. Second, the mitochondrial outer membrane enzyme glycerol-3-phosphate acyltransferase esterifies an acyl-group to the sn-1 position of sn-glycerol 3-phosphate to form 1-acyl-sn-glycerol 3-phosphate (lysophosphatidic acid or LPA). Third, the enzyme 1-acyl-sn-glycerol-3-phosphate acyltransferase converts LPA into phosphatidic acid (PA or 1,2-diacyl-sn-glycerol 3-phosphate) by esterifying an acyl-group to the sn-2 position of the glycerol backbone. PA is then transferred to the inner mitochondrial membrane to continue cardiolipin synthesis. Fourth, magnesium-dependent phosphatidate cytidylyltransferase catalyzes the conversion of PA into CDP-diacylglycerol. Fifth, CDP-diacylglycerol--glycerol-3-phosphate 3-phosphatidyltransferase synthesizes phosphatidylglycerophosphate (PGP). Sixth, phosphatidylglycerophosphatase and protein-tyrosine phosphatase dephosphorylates PGP to form phosphatidylglycerol (PG). Last, cardiolipin synthase catalyzes the synthesis of cardiolipin by transferring a phosphatidyl group from a second CDP-diacylglycerol to PG.

Steps
1. NADH + Dihydroxyacetone phosphate + Hydrogen Ion => NAD + Glycerol 3-phosphate; enzyme: Glycerol-3-phosphate dehydrogenase [NAD(+)], cytoplasmic (gpdh-2)
2. Palmitoleyl-CoA + Glycerol 3-phosphate => Coenzyme A + LPA(16:1(9Z)/0:0); enzyme: Probable glycerol-3-phosphate acyltransferase, mitochondrial (acl-6)
3. LPA(16:1(9Z)/0:0) + Palmitoleyl-CoA => Coenzyme A + PA(16:1(9Z)/16:1(9Z)); enzyme: Putative 1-acyl-sn-glycerol-3-phosphate acyltransferase acl-1 (acl-1)
4. Transport: PA(16:1(9Z)/16:1(9Z)) [Mitochondrial Outer Membrane] => PA(16:1(9Z)/16:1(9Z)) [Mitochondrial Inner Membrane]
5. Cytidine triphosphate + PA(16:1(9Z)/16:1(9Z)) => CDP-DG(16:1(9Z)/16:1(9Z)) + Pyrophosphate; enzyme: Phosphatidate cytidylyltransferase (cdgs-1); EC 2.7.7.41
6. CDP-DG(16:1(9Z)/16:1(9Z)) + Glycerol 3-phosphate => Cytidine monophosphate + PGP(16:1(9Z)/16:1(9Z)); enzyme: CDP-diacylglycerol--glycerol-3-phosphate 3-phosphatidyltransferase (pgs-1); EC 2.7.8.5
7. PGP(16:1(9Z)/16:1(9Z)) + Water => PG(16:1(9Z)/16:1(9Z)) + Phosphate; enzyme: Uncharacterized protein (F13D11.3)
8. CDP-DG(20:3(5Z,8Z,11Z)/20:4(5Z,8Z,11Z,14Z)) + PG(16:1(9Z)/16:1(9Z)) => Cytidine monophosphate + CL(16:1(9Z)/16:1(9Z)/20:3(5Z,8Z,11Z)/20:4(5Z,8Z,11Z,14Z)); enzyme: Probable cardiolipin synthase (CMP-forming) (crls-1)

Linked pathways
Glycolysis via Dihydroxyacetone phosphate

Proteins
Probable glycerol-3-phosphate dehydrogenase 2 (gpdh-2, P34517); Probable cardiolipin synthase (CMP-forming) (crls-1, O01916); Uncharacterized protein (F13D11.3, Q19388); CDP-diacylglycerol--glycerol-3-phosphate 3-phosphatidyltransferase (pgs-1, Q9BL79); Phosphatidate cytidylyltransferase (cdgs-1, P53439); Putative 1-acyl-sn-glycerol-3-phosphate acyltransferase acl-1 (acl-1, Q93841); Probable glycerol-3-phosphate acyltransferase, mitochondrial (acl-6, Q22949)

Metabolites
CDP-DG(16:1(9Z)/16:1(9Z)); CDP-DG(20:3(5Z,8Z,11Z)/20:4(5Z,8Z,11Z,14Z)); CL(16:1(9Z)/16:1(9Z)/20:3(5Z,8Z,11Z)/20:4(5Z,8Z,11Z,14Z)); Coenzyme A; Cytidine monophosphate; Cytidine triphosphate; Dihydroxyacetone phosphate; Glycerol 3-phosphate; Hydrogen Ion; LPA(16:1(9Z)/0:0); NAD; NADH; PA(16:1(9Z)/16:1(9Z)); PG(16:1(9Z)/16:1(9Z)); PGP(16:1(9Z)/16:1(9Z)); Palmitoleyl-CoA; Phosphate; Pyrophosphate; Water

References
PMID 22409430, PMID 28978773, PMID 26121959, PMID 7906398, PMID 9851916, PMID 24449268